One subsystem of AGORA2 Helicobacter pylori HUP B14, a genome-scale metabolic model of Helicobacter pylori HUP B14, version 2.01: 6 reactions and 7 genes.
Reactions are grouped by the subsystem they have in other AGORA2 strains.

- L-arabinose ⇌ L-Ribulose in the cytoplasm. L-arabinose isomerase (EC 5.3.1.4), encoded by HPB14_RS00230.
- 2-Dehydro-3-deoxy-D-gluconate + ATP → 2-Dehydro-3-deoxy-D-gluconate 6-phosphate + ADP + proton in the cytoplasm. 2-dehydro-3-deoxygluconokinase (EC 2.7.1.178, 2.7.1.45), encoded by HPB14_RS02455.
- D-ribose ⇌ D-ribulose in the cytoplasm. D ribose aldose ketose isomerase, encoded by HPB14_RS06155.
- gamma-D-Galactonolactone + Water ⇌ D-Galactonate + proton in the cytoplasm. D-Galactono-1,4-lactone hydroxyacylhydrolase, encoded by WP_000173972.1.
- L-Ribulose 5-phosphate ⇌ L-Xylulose 5-phosphate in the cytoplasm. L-ribulose-5-phosphate 3-epimerase, encoded by 1163743.3.1530_38.peg.
- aldehydo-D-xylose ⇌ D-xylulose in the cytoplasm. xylose isomerase (EC 5.3.1.5), encoded by WP_000957562.1 or HPB14_RS05525.

Genes: HPB14_RS00230, HPB14_RS02455, HPB14_RS06155, WP_000173972.1, 1163743.3.1530_38.peg, WP_000957562.1, HPB14_RS05525

Subsystem: Pentose and glucuronate interconversions